Histidine metabolism in Lactobacillus kefiranofaciens subsp. kefiranofaciens
Subsystem of KBase model GCF_000214785.1, a genome-scale metabolic model of Lactobacillus kefiranofaciens subsp. kefiranofaciens. It holds 9 reactions.
The model file names no subsystems; reactions are grouped by the subsystem or pathway that their identifiers have in BiGG, VMH, KEGG or MetaCyc, so a group may be only a fragment of its pathway.

1. 1-(5-phospho-D-ribosyl)-ATP:diphosphate phospho-alpha-D-ribosyl-transferase, EC 2.4.2.17
   ATP + PRPP -> PPi + H+ + Phosphoribosyl-ATP  (cytosol)
   KEGG R01071

2. Phosphoribosyl-ATP pyrophosphohydrolase, EC 3.6.1.31
   H2O + Phosphoribosyl-ATP -> PPi + 2 H+ + Phosphoribosyl-AMP  (cytosol)
   KEGG R04035

3. 1-(5-phospho-D-ribosyl)-AMP 1,6-hydrolase, EC 3.5.4.19
   H2O + Phosphoribosyl-AMP -> phosphoribosylformiminoaicar-phosphate  (cytosol)
   KEGG R04037

4. N-(5'-Phospho-D-ribosylformimino)-5-amino-1- (5''-phospho-D-ribosyl)-4-imidazolecarboxamide ketol-isomerase, EC 5.3.1.16
   H+ + phosphoribosylformiminoaicar-phosphate -> phosphoribulosylformimino-AICAR-phosphate  (cytosol)
   KEGG R04640

5. Imidazole-glycerol-3-phosphate synthase, EC 2.4.2.-, 4.1.3.-, 4.3.2.10
   L-Glutamine + phosphoribulosylformimino-AICAR-phosphate -> L-Glutamate + 2 H+ + D-erythro-imidazol-glycerol-phosphate + AICAR  (cytosol)
   KEGG R04558

6. 5-Amino-2-oxopentanoate:2-oxoglutarate aminotransferase, EC 2.6.1.9
   L-Glutamate + imidazole acetol-phosphate -> 2-Oxoglutarate + L-histidinol-phosphate  (cytosol)
   KEGG R03243

7. L-Histidinol-phosphate phosphohydrolase, EC 3.1.3.15
   H2O + L-histidinol-phosphate -> Phosphate + L-Histidinol  (cytosol)
   KEGG R03013

8. L-Histidinol:NAD+ oxidoreductase, EC 1.1.1.23
   H2O + 2 NAD + L-Histidinol -> 2 NADH + 3 H+ + L-Histidine  (cytosol)
   KEGG R01158

9. D-erythro-1-(Imidazol-4-yl)glycerol 3-phosphate hydro-lyase, EC 4.2.1.19
   D-erythro-imidazol-glycerol-phosphate -> H2O + imidazole acetol-phosphate  (cytosol)
   KEGG R03457